One subsystem of A_ory_gurobi (Anna-cell/mimeco), a genome-scale metabolic model of an organism or community that the file does not name: 5 reactions.
The model file names no subsystems; reactions are grouped by the subsystem or pathway that their identifiers have in BiGG, VMH, KEGG or MetaCyc, so a group may be only a fragment of its pathway.

reaction | equation | compartment | EC | gene rule | PMID
Creatinase | Creatine cytosol + H2O → Sarcosine + Urea | cytosol | - | - | -
Carnitine 3 dehydrogenase | L-Carnitine + Nicotinamide adenine dinucleotide → 3 dehydrocarnitine + H+ + Nicotinamide adenine dinucleotide - reduced | cytosol | - | - | -
3 oxoacid CoA transferase  Succinyl CoA dehydrocarnitine | 3 dehydrocarnitine + Succinyl-CoA → 3 dehydrocarnitine coenzyme A + Succinate | cytosol | - | - | -
Glycine betaine CoA C acetyltransferase | Coenzyme A + 3 dehydrocarnitine coenzyme A ⇌ Acetyl-CoA + Glycine betaine coenzyme A | cytosol | - | - | -
Glycine betaine CoA thioesterase | Glycine betaine coenzyme A + H2O → Coenzyme A + Glycine betaine + H+ | cytosol | - | - | -

Subsystem: Alternate Carbon and Nitrogen source, Amines and Polyamines Metabolism